Anaplerotic Reactions in an organism or community that the file does not name
Subsystem of SRR9222445.asm1 (Gibbons-Lab/2021_microbiome_course_data), a genome-scale metabolic model of an organism or community that the file does not name. It holds 8 reactions and 10 genes.
The model file names no subsystems; reactions are grouped by the subsystem or pathway that their identifiers have in BiGG, VMH, KEGG or MetaCyc, so a group may be only a fragment of its pathway.

- Isocitrate -> Glyoxylate + Succinate in the cytosol. Isocitrate lyase (EC 4.1.3.1), encoded by k141_1014_5.
- Acetyl-CoA + Glyoxylate + H2O -> CoA + H+ + L-Malate in the cytosol. Malate synthase (EC 2.3.3.9), encoded by k141_1014_4.
- L-Malate + NAD+ -> CO2 + NADH + Pyruvate in the cytosol. Malic enzyme (NAD) (EC 1.1.1.38, 1.1.1.39), encoded by k141_622_51 or k141_776_374.
- L-Malate + NADP+ -> CO2 + NADPH + Pyruvate in the cytosol. Malic enzyme (NADP) (EC 1.1.1.40), encoded by k141_622_51 or k141_776_374.
- H2O + Diphosphate -> H+ + 2 Phosphate in the cytosol. Inorganic diphosphatase (EC 3.6.1.1), encoded by k141_1020_49 or k141_359_96 or k141_776_402 or k141_805_19.
- H2O + Inorganic triphosphate -> H+ + Phosphate + Diphosphate in the cytosol. Inorganic triphosphatase (EC 3.6.1.25), encoded by k141_776_402 or k141_805_19.
- CO2 + H2O + Phosphoenolpyruvate -> H+ + Oxaloacetate + Phosphate in the cytosol. Phosphoenolpyruvate carboxylase (EC 4.1.1.31), encoded by k141_1147_21.
- ATP + Oxaloacetate -> ADP + CO2 + Phosphoenolpyruvate in the cytosol. Phosphoenolpyruvate carboxykinase (EC 4.1.1.49), encoded by k141_830_28.

Genes: k141_1014_5, k141_1014_4, k141_622_51, k141_776_374, k141_1020_49, k141_359_96, k141_776_402, k141_805_19, k141_1147_21, k141_830_28